AGORA2 Enterococcus faecium 504: Urea cycle
Organism: Enterococcus faecium 504
5 reactions and 8 genes.

- L-Glutamate 5-semialdehyde -> 1-Pyrroline-5-carboxylate + H2O + H+ in the cytosol. L-Glutamate 5-Semialdehyde Dehydratase (Spontaneous), no gene assigned.
- L-arginine + Glycine <-> guanidinoacetic acid + Ornithine in the cytosol. Glycine Amidinotransferase, Cytosolic (EC 2.1.4.1), encoded by HMPREF1347_RS09650.
- Carbamoyl phosphate + Ornithine <-> L-citrulline + H+ + phosphate in the cytosol. ornithine carbamoyltransferase (EC 2.1.3.3), encoded by 1134805.3.2621_21.peg.
- L-citrulline + H2O + 2 H+ -> CO2 + Ammonium + Ornithine in the cytosol. L Citrulline N5 carbamoyldihydrolase, encoded by HMPREF1347_RS11135 or HMPREF1347_RS16180 or WP_002301324.1 or WP_002287105.1.
- H+ + Ornithine -> CO2 + Putrescine in the cytosol. Ornithine Decarboxylase (EC 4.1.1.17), encoded by HMPREF1347_RS15510 or lysA.

Genes: HMPREF1347_RS11135, HMPREF1347_RS16180, WP_002301324.1, WP_002287105.1, HMPREF1347_RS09650, 1134805.3.2621_21.peg, HMPREF1347_RS15510, lysA